# One carbon pool by folate - Rhodoferax sp. AJA081-3
KEGG pathway rhoa00670
Organism: Rhodoferax sp. AJA081-3 (Prokaryotes > Bacteria > Betaproteobacteria > Rhodoferax)
Genes are placed on KEGG's reference pathway by orthology. The organism may not use every step.
Class: Metabolism > Metabolism of cofactors and vitamins

[C1-unit interconversion, prokaryotes (module M00140, partly present)]
1) Tetrahydrofolate <=> 5,10-Methylenetetrahydrofolate. 5,10-Methylenetetrahydrofolate + Glycine + H2O <=> Tetrahydrofolate + L-Serine (R00945, EC 2.1.2.1). Catalysed by glycine hydroxymethyltransferase: HZ993_05460.
2) 5,10-Methylenetetrahydrofolate <=> 5,10-Methenyltetrahydrofolate. 5,10-Methylenetetrahydrofolate + NADP+ <=> 5,10-Methenyltetrahydrofolate + NADPH (R01220, EC 1.5.1.5). Catalysed by methylenetetrahydrofolate dehydrogenase (NADP+) / methenyltetrahydrofolate cyclohydrolase: folD (HZ993_00875).
3) 5,10-Methenyltetrahydrofolate <=> 10-Formyltetrahydrofolate. 5,10-Methenyltetrahydrofolate + H2O <=> 10-Formyltetrahydrofolate + H+ (R01655, EC 3.5.4.9). Catalysed by methylenetetrahydrofolate dehydrogenase (NADP+) / methenyltetrahydrofolate cyclohydrolase: folD.
4) 10-Formyltetrahydrofolate <=> Tetrahydrofolate. Reaction R00943. No gene is listed for this step.

[Methionine degradation (module M00035, partly present)]
1) L-Methionine => S-Adenosyl-L-methionine. Orthophosphate + Diphosphate + S-Adenosyl-L-methionine <=> ATP + L-Methionine + H2O (R00177, EC 2.5.1.6). Catalysed by S-adenosylmethionine synthetase: HZ993_20715.
2) S-Adenosyl-L-methionine => S-Adenosyl-L-homocysteine. Reaction R04858. No gene is listed for this step.
3) S-Adenosyl-L-homocysteine => L-Homocysteine. S-Adenosyl-L-homocysteine + H2O <=> Adenosine + L-Homocysteine (R00192, EC 3.13.2.1). Catalysed by adenosylhomocysteinase: HZ993_10245.
4) L-Serine + L-Homocysteine => L-Cystathionine. Reaction R01290. No gene is listed for this step.

[Further reactions]
* 5-Methyltetrahydrofolate <=> Tetrahydrofolate. 5-Methyltetrahydrofolate + L-Homocysteine <=> Tetrahydrofolate + L-Methionine (R00946, EC 2.1.1.13). Catalysed by 5-methyltetrahydrofolate--homocysteine methyltransferase: HZ993_14200, metH (HZ993_14210).
* Tetrahydrofolate <=> 5,10-Methylenetetrahydrofolate. [Protein]-S8-aminomethyldihydrolipoyllysine + Tetrahydrofolate <=> Dihydrolipoylprotein + 5,10-Methylenetetrahydrofolate + Ammonia (R04125, EC 2.1.2.10). Catalysed by glycine cleavage system T protein (aminomethyltransferase): gcvT (HZ993_00805).
* 5,10-Methylenetetrahydrofolate <=> Dihydrofolate. dUMP + 5,10-Methylenetetrahydrofolate <=> Dihydrofolate + dTMP (R02101, EC 2.1.1.45). Catalysed by thymidylate synthase: HZ993_00625.
* Dihydrofolate <=> Tetrahydrofolate. Tetrahydrofolate + NAD+ <=> Dihydrofolate + NADH + H+ (R00936, EC 1.5.1.3). Catalysed by dihydrofolate reductase: HZ993_00615.
* Dihydrofolate <=> Tetrahydrofolate. Tetrahydrofolate + NADP+ <=> Dihydrofolate + NADPH + H+ (R00939, EC 1.5.1.3). Catalysed by dihydrofolate reductase: HZ993_00615.
* 5,10-Methylenetetrahydrofolate => 5-Methyltetrahydrofolate. 5-Methyltetrahydrofolate + NAD+ <=> 5,10-Methylenetetrahydrofolate + NADH + H+ (R07168, EC 1.5.1.54). Catalysed by methylenetetrahydrofolate reductase (NADH): metF (HZ993_10235).
* 5,10-Methenyltetrahydrofolate => Folinic acid. Folinic acid <=> 5,10-Methenyltetrahydrofolate + H2O (R02300, EC 2.1.2.10). Catalysed by glycine cleavage system T protein (aminomethyltransferase): gcvT.
* Folinic acid => 5,10-Methenyltetrahydrofolate. ATP + Folinic acid + H+ <=> ADP + Orthophosphate + 5,10-Methenyltetrahydrofolate (R02301, EC 6.3.3.2). Catalysed by 5-formyltetrahydrofolate cyclo-ligase: HZ993_09975.
* 5,10-Methenyltetrahydrofolate => Tetrahydrofolate. 5'-Phosphoribosylglycinamide + 5,10-Methenyltetrahydrofolate + H2O <=> 5'-Phosphoribosyl-N-formylglycinamide + Tetrahydrofolate (R04326, EC 2.1.2.2). Catalysed by phosphoribosylglycinamide formyltransferase 1: HZ993_21995.
* 10-Formyltetrahydrofolate <=> Tetrahydrofolate. 10-Formyltetrahydrofolate + 5'-Phosphoribosylglycinamide <=> Tetrahydrofolate + 5'-Phosphoribosyl-N-formylglycinamide (R04325, EC 2.1.2.2). Catalysed by phosphoribosylglycinamide formyltransferase 1: HZ993_21995.
* 10-Formyltetrahydrofolate <=> Tetrahydrofolate. 10-Formyltetrahydrofolate + 1-(5'-Phosphoribosyl)-5-amino-4-imidazolecarboxamide <=> Tetrahydrofolate + 1-(5'-Phosphoribosyl)-5-formamido-4-imidazolecarboxamide (R04560, EC 2.1.2.3). Catalysed by phosphoribosylaminoimidazolecarboxamide formyltransferase / IMP cyclohydrolase: purH (HZ993_19325).
* Folate => Tetrahydrofolate. Tetrahydrofolate + 2 NAD+ <=> Folate + 2 NADH + 2 H+ (R00937, EC 1.5.1.3). Catalysed by dihydrofolate reductase: HZ993_00615.
* Folate => Tetrahydrofolate. Tetrahydrofolate + 2 NADP+ <=> Folate + 2 NADPH + 2 H+ (R00940, EC 1.5.1.3). Catalysed by dihydrofolate reductase: HZ993_00615.
* Folate <=> Dihydrofolate. Dihydrofolate + NAD+ <=> Folate + NADH + H+ (R02235, EC 1.5.1.3). Catalysed by dihydrofolate reductase: HZ993_00615.
* Folate <=> Dihydrofolate. Dihydrofolate + NADP+ <=> Folate + NADPH + H+ (R02236, EC 1.5.1.3). Catalysed by dihydrofolate reductase: HZ993_00615.

[Other genes on the map]
* gcvP (HZ993_00795): aminomethyl-transferring glycine dehydrogenase [K00281; EC 1.4.4.2]
* lpdA (HZ993_00900): dihydrolipoyl dehydrogenase [K00382; EC 1.8.1.4]
* lpdA (HZ993_01875): dihydrolipoyl dehydrogenase [K00382; EC 1.8.1.4]
* lpdA (HZ993_12505): dihydrolipoyl dehydrogenase [K00382; EC 1.8.1.4]
* HZ993_21780: dihydrolipoyl dehydrogenase [K00382; EC 1.8.1.4]
* gcvH (HZ993_00800): glycine cleavage system protein GcvH [K02437]

[Modules complete in this genome]
* Tetrahydrofolate biosynthesis, GTP => THF (M00126)
* Glycine cleavage system (M00621)
